Pyruvate metabolism - Picosynechococcus sp. PCC 73109
KEGG pathway syv00620
Organism: Picosynechococcus sp. PCC 73109 (Prokaryotes > Bacteria > Cyanobacteriota > Picosynechococcus)
Genes are placed on KEGG's reference pathway by orthology. The organism may not use every step.
Class: Metabolism > Carbohydrate metabolism

[Pyruvate oxidation, pyruvate => acetyl-CoA (module M00307, complete in this genome)]
Step 1: Pyruvate + Thiamin diphosphate => 2-(alpha-Hydroxyethyl)thiamine diphosphate. Pyruvate + Thiamin diphosphate <=> 2-(alpha-Hydroxyethyl)thiamine diphosphate + CO2 (R00014, EC 1.2.4.1). Catalysed by pyruvate dehydrogenase E1 component subunit alpha: AWQ23_01915; pyruvate dehydrogenase E1 component subunit beta: AWQ23_03435.
Step 2: 2-(alpha-Hydroxyethyl)thiamine diphosphate + Enzyme N6-(lipoyl)lysine <=> [Dihydrolipoyllysine-residue acetyltransferase] S-acetyldihydrolipoyllysine + Thiamin diphosphate (R03270, EC 1.2.4.1). Catalysed by pyruvate dehydrogenase E1 component subunit alpha: AWQ23_01915; pyruvate dehydrogenase E1 component subunit beta: AWQ23_03435.
Step 3: [Dihydrolipoyllysine-residue acetyltransferase] S-acetyldihydrolipoyllysine <=> Acetyl-CoA + Enzyme N6-(dihydrolipoyl)lysine. Acetyl-CoA + Enzyme N6-(dihydrolipoyl)lysine <=> CoA + [Dihydrolipoyllysine-residue acetyltransferase] S-acetyldihydrolipoyllysine (R02569, EC 2.3.1.12). Catalysed by pyruvate dehydrogenase E2 component (dihydrolipoyllysine-residue acetyltransferase): AWQ23_00690.
Alternative to steps 1-3: Pyruvate => Acetyl-CoA. Pyruvate + CoA + NAD+ <=> Acetyl-CoA + CO2 + NADH + H+ (R00209, EC 1.2.1.104). Catalysed by pyruvate dehydrogenase E1 component subunit alpha: AWQ23_01915; pyruvate dehydrogenase E1 component subunit beta: AWQ23_03435; dihydrolipoyl dehydrogenase: AWQ23_05790; pyruvate dehydrogenase E2 component (dihydrolipoyllysine-residue acetyltransferase): AWQ23_00690. Alternatively: 2 Reduced ferredoxin + Acetyl-CoA + CO2 + 2 H+ <=> 2 Oxidized ferredoxin + Pyruvate + CoA (R01196, EC 1.2.7.1). Catalysed by pyruvate-ferredoxin/flavodoxin oxidoreductase: AWQ23_07400. Alternatively: Pyruvate + CoA + Oxidized flavodoxin <=> Acetyl-CoA + CO2 + Reduced flavodoxin (R10866, EC 1.2.8.1). Catalysed by pyruvate-ferredoxin/flavodoxin oxidoreductase: AWQ23_07400.
Step 4: Enzyme N6-(dihydrolipoyl)lysine <=> Enzyme N6-(lipoyl)lysine. Enzyme N6-(dihydrolipoyl)lysine + NAD+ <=> Enzyme N6-(lipoyl)lysine + NADH + H+ (R07618, EC 1.8.1.4). Catalysed by dihydrolipoyl dehydrogenase: AWQ23_05790.

[CAM (Crassulacean acid metabolism), dark (module M00168, complete in this genome)]
Step 1: Phosphoenolpyruvate + CO2 => Oxaloacetate. Orthophosphate + Oxaloacetate <=> H2O + Phosphoenolpyruvate + CO2 (R00345, EC 4.1.1.31). Catalysed by phosphoenolpyruvate carboxylase: AWQ23_07250.
Step 2: Oxaloacetate <=> (S)-Malate. (S)-Malate + NAD+ <=> Oxaloacetate + NADH + H+ (R00342, EC 1.1.1.37). Catalysed by malate dehydrogenase: AWQ23_10485.

[Further reactions]
Pyruvate <=> Phosphoenolpyruvate. ATP + Pyruvate + H2O <=> AMP + Phosphoenolpyruvate + Orthophosphate (R00199, EC 2.7.9.2). Catalysed by pyruvate, water dikinase: AWQ23_01410, AWQ23_01610.
Phosphoenolpyruvate => Pyruvate. ATP + Pyruvate <=> ADP + Phosphoenolpyruvate (R00200, EC 2.7.1.40). Catalysed by pyruvate kinase: AWQ23_08490.
Acetate <=> Acetyl adenylate. ATP + Acetate <=> Diphosphate + Acetyl adenylate (R00316, EC 6.2.1.1). Catalysed by acetyl-CoA synthetase: AWQ23_09365.
Acetyl adenylate <=> Acetyl-CoA. Acetyl adenylate + CoA <=> AMP + Acetyl-CoA (R00236, EC 6.2.1.1). Catalysed by acetyl-CoA synthetase: AWQ23_09365.
(S)-Malate <=> Pyruvate. (S)-Malate + NAD+ <=> Pyruvate + CO2 + NADH + H+ (R00214, EC 1.1.1.38). Catalysed by malate dehydrogenase (oxaloacetate-decarboxylating): AWQ23_02390.
Acetyl-CoA => Malonyl-CoA. ATP + Acetyl-CoA + HCO3- <=> ADP + Orthophosphate + Malonyl-CoA (R00742, EC 6.4.1.2). Catalysed by acetyl-CoA carboxylase, biotin carboxylase subunit: AWQ23_10645; acetyl-CoA carboxylase carboxyl transferase subunit alpha: AWQ23_12175; acetyl-CoA carboxylase carboxyl transferase subunit beta: AWQ23_00300; acetyl-CoA carboxylase biotin carboxyl carrier protein: AWQ23_00270.
Acetyl-CoA => alpha-Isopropylmalate. alpha-Isopropylmalate + CoA <=> Acetyl-CoA + 3-Methyl-2-oxobutanoic acid + H2O (R01213, EC 2.3.3.13). Catalysed by 2-isopropylmalate synthase: AWQ23_03800, AWQ23_06960.
(R)-Lactate <=> Pyruvate. (R)-Lactate + NAD+ <=> Pyruvate + NADH + H+ (R00704, EC 1.1.1.28). Catalysed by D-lactate dehydrogenase: AWQ23_15455.
Phosphoenolpyruvate => Pyruvate. Nucleoside triphosphate + Pyruvate <=> NDP + Phosphoenolpyruvate (R02320, EC 2.7.1.40). Catalysed by pyruvate kinase: AWQ23_08490.
Ethanol <=> Acetaldehyde. Ethanol + NAD+ <=> Acetaldehyde + NADH + H+ (R00754, EC 1.1.1.1). Catalysed by S-(hydroxymethyl)glutathione dehydrogenase / alcohol dehydrogenase: AWQ23_04500.
(R)-S-Lactoylglutathione => (R)-Lactate. (R)-S-Lactoylglutathione + H2O <=> Glutathione + (R)-Lactate (R01736, EC 3.1.2.6). Catalysed by hydroxyacylglutathione hydrolase: AWQ23_09490.
(R)-S-Lactoylglutathione <=> Methylglyoxal. (R)-S-Lactoylglutathione <=> Glutathione + Methylglyoxal (R02530, EC 4.4.1.5). Catalysed by lactoylglutathione lyase: AWQ23_01835.

[Compounds on the reference map, across all species]
Pyruvate; Acetyl-CoA; Acetate; Oxaloacetate; Succinate; Formate; Thiamin diphosphate; Phosphoenolpyruvate; Malonyl-CoA; Acetaldehyde; Fumarate; (S)-Malate; (S)-Lactate; Acetyl phosphate; (R)-Lactate; Acetoacetyl-CoA; (S)-Lactaldehyde; Ethanol; Methylglyoxal; (R)-Lactaldehyde; (R)-2-Hydroxybutane-1,2,4-tricarboxylate; (R)-2-Ethylmalate; alpha-Isopropylmalate; Acetylenedicarboxylate; (R)-S-Lactoylglutathione; 2-Hydroxyethylenedicarboxylate; 2-(alpha-Hydroxyethyl)thiamine diphosphate; Acetyl adenylate; 2-Propylmalate; Enzyme N6-(lipoyl)lysine; Enzyme N6-(dihydrolipoyl)lysine; [Dihydrolipoyllysine-residue acetyltransferase] S-acetyldihydrolipoyllysine

[Modules complete in this genome]
CAM (Crassulacean acid metabolism), dark (M00168)
Pyruvate oxidation, pyruvate => acetyl-CoA (M00307)

[Related pathways]
Glycolysis / Gluconeogenesis; Citrate cycle (TCA cycle); Fatty acid biosynthesis; Alanine, aspartate and glutamate metabolism; Glycine, serine and threonine metabolism; Valine, leucine and isoleucine biosynthesis; Lysine biosynthesis; Glyoxylate and dicarboxylate metabolism; Propanoate metabolism; Butanoate metabolism; Nicotinate and nicotinamide metabolism
